Reactions with no subsystem in an organism or community that the file does not name (part 122 of 162)
Subsystem of consensus_com (YunliEricHsieh/IMIC), a genome-scale metabolic model of an organism or community that the file does not name. It holds 46886 reactions and 11786 genes.

34257. MNXR192291_c4_r
   2 MNXM1 + MNXM1168 + MNXM1107626 → H2O + MNXM606 + MNXM1105930  (cytosol_4)
   Genes: HLX46_RS03950

34258. MNXR145182_c4
   MNXM1168 + MNXM727373 → H2O + MNXM606 + MNXM727363  (cytosol_4)
   Genes: HLX46_RS03950

34259. MNXR108523_c4_r
   MNXM1 + MNXM738702 + MNXM727363 → MNXM5 + MNXM727373  (cytosol_4)
   Genes: HLX46_RS03025 and HLX46_RS03965 and HLX46_RS02230 and HLX46_RS05875 and HLX46_RS00680 and HLX46_RS03260 and HLX46_RS01345

34260. MNXR100098_c4_r
   MNXM5 + 2 MNXM490899 → MNXM1 + MNXM738702 + MNXM729383  (cytosol_4)
   Genes: HLX46_RS03930

34261. MNXR112247_c4
   MNXM1 + MNXM83 + MNXM1102546 → MNXM11 + MNXM7283  (cytosol_4)
   Genes: HLX46_RS06015

34262. MNXR112248_c4
   MNXM83 + MNXM7283 → MNXM1 + MNXM11 + MNXM7286  (cytosol_4)
   Genes: HLX46_RS06015

34263. MNXR182036_c4
   MNXM1 + MNXM738702 + MNXM17203 → MNXM5 + MNXM8527  (cytosol_4)
   Genes: HLX46_RS13310

34264. MNXR162568_c4_r
   MNXM5 + MNXM6020 → MNXM1 + MNXM738702 + MNXM1091872  (cytosol_4)

34265. rxn90072_c4
   MNXM1 + MNXM39 → MNXM13 + MNXM1108018  (cytosol_4)
   Genes: HLX46_RS06235

34266. MNXR188661_c4
   MNXM735438 + MNXM1108018 + MNXM1104563 → MNXM6576  (cytosol_4)
   Genes: HLX46_RS01260 and HLX46_RS01245 and HLX46_RS01250 and HLX46_RS01255 and HLX46_RS01265

34267. MNXR190918_c4
   2 H2O + MNXM727276 + MNXM6576 → MNXM1 + MNXM1104266 + MNXM1104364 + MNXM1108018  (cytosol_4)
   Genes: HLX46_RS01235 and HLX46_RS01215 and HLX46_RS08465

34268. MNXR111482_c4
   MNXM1104266 + MNXM731086 → MNXM727276 + MNXM731107  (cytosol_4)
   Genes: HLX46_RS01235 or HLX46_RS01175 or HLX46_RS11440

34269. MNXR152932_c4
   MNXM727276 + MNXM735018 → MNXM1104774 + MNXM1277  (cytosol_4)
   Genes: HLX46_RS00550

34270. MNXR188878_c4_r
   MNXM9 + MNXM1104774 + MNXM40333 → MNXM3 + MNXM727276 + MNXM25  (cytosol_4)
   Genes: HLX46_RS05715 or (HLX46_RS12950 and HLX46_RS12955)

34271. MNXR99641_c4
   MNXM25 + MNXM232 → MNXM737340 + MNXM191  (cytosol_4)
   Genes: HLX46_RS01115

34272. MNXR99705_c4
   H2O + MNXM737340 → MNXM1107192  (cytosol_4)
   Genes: HLX46_RS04380

34273. MNXR101440_c4
   MNXM232 + MNXM1107192 → MNXM46 + MNXM191  (cytosol_4)
   Genes: HLX46_RS10315

34274. MNXR192556_c4_r
   MNXM741173 + MNXM46 → MNXM20 + MNXM1108206  (cytosol_4)
   Genes: HLX46_RS00270 or HLX46_RS09960

34275. MNXR96094_c4
   MNXM735438 + MNXM1108206 → MNXM1 + MNXM732620 + MNXM599  (cytosol_4)
   Genes: HLX46_RS10410

34276. MNXR192647_c4
   MNXM1 + MNXM1107192 + MNXM1105937 → MNXM1105762 + MNXM46  (cytosol_4)
   Genes: HLX46_RS10315

34277. MNXR191961_c4
   MNXM1 + MNXM738702 + MNXM1103802 → MNXM5 + MNXM1105912  (cytosol_4)
   Genes: HLX46_RS01225

34278. MNXR189650_c4
   MNXM8 + MNXM1105912 → MNXM1 + MNXM10 + MNXM1103802  (cytosol_4)
   Genes: HLX46_RS01225 or HLX46_RS06105

34279. MNXR188565_c4_r
   MNXM25 + MNXM1103802 → MNXM1104774 + MNXM729595  (cytosol_4)
   Genes: HLX46_RS01190 or (HLX46_RS01185 and HLX46_RS01190)

34280. MNXR188435_c4_r
   MNXM1104774 → MNXM738783  (cytosol_4)

34281. MNXR101657_c4
   MNXM738783 → MNXM1107904  (cytosol_4)

34282. MNXR190484_c4
   MNXM3 + MNXM727276 + MNXM729595 → MNXM1 + MNXM11 + MNXM728294 + MNXM1103802  (cytosol_4)
   Genes: HLX46_RS01010 and HLX46_RS01005 and HLX46_RS01675 and HLX46_RS01000

34283. MNXR100757_c4
   2 MNXM1 + 2 MNXM169 → MNXM1108018 + 2 MNXM178  (cytosol_4)
   Genes: HLX46_RS11905 or HLX46_RS07745

34284. MNXR151279_c4
   MNXM1 + MNXM728548 + MNXM734522 → MNXM740696 + MNXM737416  (cytosol_4)
   Genes: HLX46_RS06895 and HLX46_RS03265 and HLX46_RS13395

34285. MNXR153303_c4
   MNXM1103718 + MNXM737416 → MNXM1 + MNXM11 + MNXM736330  (cytosol_4)
   Genes: HLX46_RS04000

34286. MNXR152979_c4
   MNXM1 + H2O + MNXM2073 → MNXM729302 + MNXM737266  (cytosol_4)
   Genes: HLX46_RS00195

34287. MNXR145883_c4
   MNXM3 + MNXM727276 + MNXM737266 → 2 MNXM1 + MNXM11 + MNXM728294 + MNXM1104563  (cytosol_4)
   Genes: HLX46_RS01280

34288. MNXR188663_c4
   H2O + MNXM1104563 → MNXM1 + MNXM727276 + MNXM737265  (cytosol_4)
   Genes: HLX46_RS01270

34289. MNXR96481_c4
   2 MNXM1 + MNXM742 → MNXM729302 + MNXM13  (cytosol_4)

34290. MNXR138735_c4
   MNXM1 + 0.5 MNXM735438 + MNXM1290 → MNXM1291  (cytosol_4)
   Genes: HLX46_RS09445

34291. MNXR134958_c4
   MNXM1 + MNXM738702 + MNXM9168 → MNXM5 + MNXM7607  (cytosol_4)
   Genes: HLX46_RS01920 and HLX46_RS01045

34292. MNXR162571_c4_r
   MNXM5 + MNXM6018 → MNXM1 + MNXM738702 + MNXM1091917  (cytosol_4)

34293. MNXR135729_c4
   MNXM1 + MNXM728703 + MNXM732146 → MNXM90511 + MNXM740696  (cytosol_4)
   Genes: HLX46_RS06895 and HLX46_RS03265 and HLX46_RS13395

34294. MNXR151221_c4
   MNXM3 + MNXM314 + MNXM740696 → MNXM1 + MNXM11 + MNXM728294 + MNXM728548  (cytosol_4)
   Genes: HLX46_RS08945

34295. MNXR135827_c4
   2 MNXM1 + MNXM66 + MNXM728537 → MNXM740696 + MNXM732966  (cytosol_4)
   Genes: HLX46_RS08220

34296. MNXR151219_c4
   MNXM3 + MNXM402 + MNXM740696 → MNXM1 + MNXM11 + MNXM728294 + MNXM726235  (cytosol_4)
   Genes: HLX46_RS08945

34297. MNXR146649_c4
   MNXM1 + MNXM1104529 + MNXM728567 → MNXM740696 + MNXM1107761  (cytosol_4)
   Genes: HLX46_RS08220

34298. MNXR151314_c4
   MNXM3 + MNXM750 + MNXM740696 → MNXM1 + MNXM11 + MNXM728294 + MNXM728540  (cytosol_4)
   Genes: HLX46_RS08945

34299. MNXR113383_c4
   MNXM1 + H2O + MNXM4998 → MNXM729302 + MNXM1104899  (cytosol_4)
   Genes: HLX46_RS07165 or HLX46_RS07170 and HLX46_RS07190

34300. MNXR190076_c4
   MNXM1 + MNXM726092 + MNXM3054 → H2O + MNXM728294 + MNXM1104368  (cytosol_4)
   Genes: HLX46_RS10835 and HLX46_RS05850 and HLX46_RS08745

34301. MNXR114873_c4
   MNXM1103553 + MNXM1104368 → MNXM11 + MNXM11740  (cytosol_4)
   Genes: HLX46_RS08755

34302. MNXR140619_c4
   MNXM1 + MNXM1104368 + MNXM1193 → H2O + MNXM1101269  (cytosol_4)
   Genes: HLX46_RS08755

34303. MNXR140619_c4_r
   H2O + MNXM1101269 → MNXM1 + MNXM1104368 + MNXM1193  (cytosol_4)
   Genes: HLX46_RS08755

34304. MNXR114031_c4
   2 MNXM1 + MNXM1101289 + MNXM4961 → MNXM11 + MNXM13 + MNXM662  (cytosol_4)
   Genes: HLX46_RS08230 and HLX46_RS07190

34305. MNXR108046_c4_r
   MNXM1 + MNXM957 + H2O → MNXM1714  (cytosol_4)
   Genes: none (spontaneous)

34306. MNXR108046_c4
   MNXM1714 → MNXM1 + MNXM957 + H2O  (cytosol_4)
   Genes: none (spontaneous)

34307. MNXR108735_c4_r
   MNXM1 + MNXM737371 → MNXM13 + MNXM1105983  (cytosol_4)
   Genes: HLX46_RS11900 or (HLX46_RS11900 and HLX46_RS11905)

34308. MNXR111053_c4
   MNXM3 + MNXM60 + MNXM1105983 → MNXM1 + MNXM9 + MNXM40333 + MNXM728322  (cytosol_4)
   Genes: HLX46_RS11905

34309. MNXR97428_c4_r
   MNXM1 + MNXM465 → H2O + MNXM252  (cytosol_4)
   Genes: HLX46_RS07750

34310. MNXR97418_c4
   MNXM232 + MNXM252 → MNXM191 + MNXM235  (cytosol_4)
   Genes: HLX46_RS11835

34311. MNXR188600_c4_r
   MNXM1104453 + MNXM235 → MNXM11 + MNXM1103557  (cytosol_4)
   Genes: HLX46_RS00125

34312. MNXR97426_c4
   MNXM735438 + MNXM252 → MNXM732620 + MNXM235  (cytosol_4)
   Genes: HLX46_RS11835

34313. MNXR122198_c4
   MNXM732620 + MNXM916 → H2O + MNXM13 + MNXM792  (cytosol_4)

34314. MNXR103132_c4_r
   3 MNXM732620 + MNXM1108136 → 3 MNXM735438 + MNXM351  (cytosol_4)
   Genes: HLX46_RS13725

34315. MNXR146111_c4
   3 MNXM737340 + MNXM351 → 3 MNXM25 + MNXM1108136  (cytosol_4)
   Genes: HLX46_RS13725

34316. MNXR99472_c4
   MNXM1108136 + MNXM5791 → 2 MNXM1 + MNXM249 + MNXM62700  (cytosol_4)
   Genes: HLX46_RS11875

34317. MNXR106443_c4_r
   2 MNXM1 + MNXM738702 + MNXM20 → H2O + MNXM5 + MNXM770  (cytosol_4)
   Genes: HLX46_RS11645

34318. MNXR162573_c4_r
   MNXM5 + MNXM1092446 → MNXM1 + MNXM738702 + MNXM1091891  (cytosol_4)

34319. MNXR97797_c4_r
   MNXM1 + MNXM738702 + MNXM2124 → MNXM5 + MNXM694  (cytosol_4)
   Genes: HLX46_RS04265

34320. MNXR162574_c4_r
   MNXM5 + MNXM1092449 → MNXM1 + MNXM738702 + MNXM1091893  (cytosol_4)

34321. MNXR157861_c4_r
   MNXM1 + MNXM738068 + MNXM29 → H2O + MNXM1093058  (cytosol_4)
   Genes: HLX46_RS12725

34322. MNXR157861_c4
   H2O + MNXM1093058 → MNXM1 + MNXM738068 + MNXM29  (cytosol_4)
   Genes: HLX46_RS12725

34323. MNXR157881_c4_r
   MNXM1 + MNXM29 + MNXM741664 → H2O + MNXM1093062  (cytosol_4)
   Genes: HLX46_RS12725

34324. MNXR157881_c4
   H2O + MNXM1093062 → MNXM1 + MNXM29 + MNXM741664  (cytosol_4)
   Genes: HLX46_RS12725

34325. MNXR157886_c4_r
   MNXM1 + MNXM29 + MNXM76 → H2O + MNXM1093063  (cytosol_4)
   Genes: HLX46_RS12725

34326. MNXR157886_c4
   H2O + MNXM1093063 → MNXM1 + MNXM29 + MNXM76  (cytosol_4)
   Genes: HLX46_RS12725

34327. MNXR100482_c4_r
   MNXM1 + MNXM60 → H2O + MNXM13  (cytosol_4)
   Genes: HLX46_RS05225 (can also be spontaneous)

34328. MNXR101242_c4_r
   MNXM1 + MNXM738702 + MNXM2124 → MNXM5 + MNXM737787  (cytosol_4)
   Genes: HLX46_RS04265

34329. MNXR162575_c4_r
   MNXM5 + MNXM1092454 → MNXM1 + MNXM738702 + MNXM1091904  (cytosol_4)

34330. MNXR159534_c4_r
   MNXM1 + MNXM40333 + MNXM1093343 → MNXM3 + MNXM1106000  (cytosol_4)
   Genes: HLX46_RS01860

34331. MNXR184967_c4
   H2O + MNXM1106000 → 2 MNXM1137670  (cytosol_4)
   Genes: HLX46_RS01860

34332. MNXR184979_c4_r
   MNXM1137670 + MNXM1106066 → MNXM9 + MNXM1106000  (cytosol_4)
   Genes: HLX46_RS05385

34333. MNXR192194_c4
   H2O + MNXM1106000 → 2 MNXM1105027  (cytosol_4)
   Genes: HLX46_RS01860

34334. MNXR191954_c4
   MNXM3 + MNXM1105027 → MNXM1 + MNXM40333 + MNXM1105855  (cytosol_4)
   Genes: HLX46_RS08700

34335. MNXR192089_c4
   H2O + MNXM1105855 → MNXM9 + MNXM1105027  (cytosol_4)

34336. MNXR173331_c4_r
   MNXM736965 + MNXM1105027 → MNXM1107192 + MNXM1106720  (cytosol_4)
   Genes: HLX46_RS01235 or HLX46_RS01175

34337. MNXR173330_c4
   MNXM1107192 + MNXM1106720 → MNXM1105026 + MNXM736965  (cytosol_4)
   Genes: HLX46_RS01235 or HLX46_RS01175

34338. MNXR107081_c4
   MNXM3 + MNXM1105026 → MNXM1 + MNXM40333 + MNXM1105856  (cytosol_4)
   Genes: HLX46_RS08700

34339. MNXR144775_c4
   MNXM1104702 + MNXM1105856 → MNXM1102128 + MNXM448  (cytosol_4)
   Genes: HLX46_RS11230

34340. MNXR152267_c4_r
   MNXM1102128 + MNXM728861 → MNXM1104702 + MNXM1105911  (cytosol_4)
   Genes: HLX46_RS09430

34341. MNXR152267_c4
   MNXM1104702 + MNXM1105911 → MNXM1102128 + MNXM728861  (cytosol_4)
   Genes: HLX46_RS09430

34342. MNXR192373_c4_r
   MNXM1102128 + MNXM164844 → MNXM1108369 + MNXM1106758  (cytosol_4)
   Genes: HLX46_RS04175

34343. MNXR192373_c4
   MNXM1108369 + MNXM1106758 → MNXM1102128 + MNXM164844  (cytosol_4)
   Genes: HLX46_RS04175

34344. MNXR151860_c4_r
   MNXM1102128 + MNXM739669 → MNXM1104529 + MNXM732762  (cytosol_4)
   Genes: HLX46_RS03165

34345. MNXR151858_c4
   MNXM732761 + MNXM1104529 → MNXM1 + MNXM739668 + MNXM1102128  (cytosol_4)
   Genes: HLX46_RS03165

34346. MNXR146661_c4_r
   MNXM1102128 + MNXM728115 → MNXM1104529 + MNXM732171  (cytosol_4)
   Genes: HLX46_RS03165

34347. MNXR146642_c4
   MNXM1104529 → MNXM1100890  (cytosol_4)
   Genes: HLX46_RS02420

34348. MNXR146642_c4_r
   MNXM1100890 → MNXM1104529  (cytosol_4)
   Genes: HLX46_RS02420

34349. MNXR151860_c4
   MNXM1104529 + MNXM732762 → MNXM1102128 + MNXM739669  (cytosol_4)
   Genes: HLX46_RS03165

34350. MNXR135618_c4_r
   MNXM1102128 + MNXM1136 → MNXM1 + MNXM733032 + MNXM728269  (cytosol_4)
   Genes: HLX46_RS00630 or HLX46_RS09430

34351. MNXR160665_c4_r
   2 MNXM1 + MNXM1093965 → MNXM741664  (cytosol_4)

34352. MNXR160665_c4
   MNXM741664 → 2 MNXM1 + MNXM1093965  (cytosol_4)

34353. MNXR149699_c4_r
   MNXM1 + MNXM738702 + MNXM736874 → MNXM5 + MNXM736788  (cytosol_4)
   Genes: HLX46_RS07635

34354. MNXR162576_c4_r
   MNXM5 + MNXM1092452 → MNXM1 + MNXM738702 + MNXM1091903  (cytosol_4)

34355. MNXR134211_c4_r
   2 MNXM1 + MNXM78362 → MNXM1108136 + MNXM726711  (cytosol_4)
   Genes: HLX46_RS11875

34356. MNXR134211_c4
   MNXM1108136 + MNXM726711 → 2 MNXM1 + MNXM78362  (cytosol_4)
   Genes: HLX46_RS11875

34357. MNXR188818_c4_r
   MNXM1 + MNXM738702 + MNXM20 + MNXM1106164 → H2O + MNXM5 + MNXM735171  (cytosol_4)
   Genes: HLX46_RS03370 or HLX46_RS14420

34358. MNXR162577_c4_r
   MNXM5 + MNXM1092464 → MNXM1 + MNXM738702 + MNXM1091909  (cytosol_4)

34359. MNXR146762_c4_r
   MNXM1 + MNXM738702 + MNXM169454 → MNXM5 + MNXM737068  (cytosol_4)
   Genes: HLX46_RS03370 or HLX46_RS14420

34360. MNXR162578_c4_r
   MNXM5 + MNXM1092458 → MNXM1 + MNXM738702 + MNXM1091906  (cytosol_4)

34361. MNXR107158_c4_r
   MNXM1 + MNXM738702 + MNXM461 → MNXM5 + MNXM740330  (cytosol_4)
   Genes: HLX46_RS03370 or HLX46_RS14420

34362. MNXR162579_c4_r
   MNXM5 + MNXM1092456 → MNXM1 + MNXM738702 + MNXM1091905  (cytosol_4)

34363. MNXR145250_c4_r
   MNXM1 + MNXM738702 + MNXM730402 → MNXM5 + MNXM1103903  (cytosol_4)
   Genes: HLX46_RS03370 or HLX46_RS14420

34364. MNXR162580_c4_r
   MNXM5 + MNXM1092462 → MNXM1 + MNXM738702 + MNXM1091908  (cytosol_4)

34365. MNXR191429_c4_r
   MNXM1 + MNXM738702 + MNXM734122 → MNXM5 + MNXM733896  (cytosol_4)
   Genes: HLX46_RS08985

34366. MNXR162581_c4_r
   MNXM5 + MNXM1092460 → MNXM1 + MNXM738702 + MNXM1091907  (cytosol_4)

34367. MNXR152945_c4_r
   MNXM1 + MNXM738702 + MNXM737266 → H2O + MNXM5 + MNXM473  (cytosol_4)
   Genes: HLX46_RS00205 or HLX46_RS01905 or HLX46_RS03685 or HLX46_RS03775 or HLX46_RS08810 or HLX46_RS13285

34368. MNXR104378_c4_r
   MNXM5 + MNXM602 → MNXM1 + MNXM738702 + MNXM611  (cytosol_4)
   Genes: HLX46_RS07635 or HLX46_RS12690

34369. MNXR147597_c4_r
   MNXM1 + MNXM738702 + MNXM732881 → MNXM5 + MNXM1118  (cytosol_4)
   Genes: HLX46_RS03370 or HLX46_RS14420

34370. MNXR107916_c4_r
   MNXM5 + MNXM735341 → MNXM1 + MNXM738702 + MNXM1107985  (cytosol_4)
   Genes: HLX46_RS03180 or HLX46_RS06015 or HLX46_RS10975

34371. MNXR107603_c4_r
   MNXM1 + MNXM738702 + MNXM858 → MNXM5 + MNXM880  (cytosol_4)
   Genes: HLX46_RS03180 or HLX46_RS06015 or HLX46_RS10975

34372. MNXR110357_c4_r
   MNXM5 + MNXM735225 → MNXM1 + MNXM738702 + MNXM3506  (cytosol_4)
   Genes: HLX46_RS03180 or HLX46_RS06015 or HLX46_RS10975

34373. MNXR95016_c4_r
   2 MNXM1 + MNXM738702 + MNXM735208 → H2O + MNXM5 + MNXM479  (cytosol_4)
   Genes: HLX46_RS00205 or HLX46_RS01905 or HLX46_RS03685 or HLX46_RS03775 or HLX46_RS08810 or HLX46_RS13285

34374. MNXR141366_c4_r
   MNXM5 + MNXM739671 → MNXM1 + MNXM738702 + MNXM4498  (cytosol_4)
   Genes: HLX46_RS03180 or HLX46_RS06015 or HLX46_RS10975

34375. MNXR147878_c4_r
   MNXM1 + MNXM124865 + MNXM1105116 → MNXM727657 + MNXM738067  (cytosol_4)
   Genes: HLX46_RS05620

34376. MNXR147878_c4
   MNXM727657 + MNXM738067 → MNXM1 + MNXM124865 + MNXM1105116  (cytosol_4)
   Genes: HLX46_RS05620

34377. MNXR104382_c4
   MNXM124865 + MNXM820 → MNXM25 + MNXM123  (cytosol_4)
   Genes: HLX46_RS11115

34378. MNXR106902_c4
   H2O + MNXM123 → MNXM1 + MNXM729302 + MNXM159 + MNXM124865  (cytosol_4)
   Genes: HLX46_RS03340 or HLX46_RS11115

34379. MNXR138148_c4_r
   MNXM124865 + MNXM304 → MNXM1020 + 2 MNXM1107418  (cytosol_4)
   Genes: HLX46_RS12390

34380. MNXR174220_c4
   MNXM738068 + 2 MNXM1102072 + MNXM1020 → 2 MNXM1103313 + MNXM1105732 + 2 MNXM738804 + MNXM304  (cytosol_4)
   Genes: HLX46_RS12390

34381. MNXR190726_c4
   MNXM3 + MNXM304 → MNXM11 + MNXM1104306  (cytosol_4)
   Genes: HLX46_RS11915

34382. MNXR142232_c4
   MNXM1104306 + MNXM729239 → MNXM1 + MNXM728294 + MNXM96075  (cytosol_4)
   Genes: HLX46_RS11915

34383. MNXR94839_c4_r
   2 MNXM1 + MNXM738702 + MNXM645 → H2O + MNXM5 + MNXM1401  (cytosol_4)
   Genes: HLX46_RS00205 or HLX46_RS01905 or HLX46_RS03685 or HLX46_RS03775 or HLX46_RS08810 or HLX46_RS13285

34384. MNXR135780_c4_r
   MNXM5 + MNXM1469 → MNXM1 + MNXM738702 + MNXM5960  (cytosol_4)
   Genes: HLX46_RS01045 or HLX46_RS01920

34385. MNXR108148_c4_r
   MNXM1 + MNXM738702 + MNXM729361 → MNXM5 + MNXM732651  (cytosol_4)
   Genes: HLX46_RS08980

34386. MNXR135782_c4_r
   MNXM5 + MNXM728537 → MNXM1 + MNXM738702 + MNXM728711  (cytosol_4)
   Genes: HLX46_RS01045 or HLX46_RS01920

34387. MNXR148251_c4_r
   MNXM1 + MNXM738702 + MNXM732894 → MNXM5 + MNXM169484  (cytosol_4)
   Genes: HLX46_RS03370 or HLX46_RS14420

34388. MNXR135788_c4_r
   MNXM5 + MNXM728703 → MNXM1 + MNXM738702 + MNXM5958  (cytosol_4)
   Genes: HLX46_RS01045 or HLX46_RS01920

34389. MNXR145733_c4_r
   MNXM1 + MNXM726947 → MNXM726703  (cytosol_4)
   Genes: HLX46_RS12575

34390. MNXR145733_c4
   MNXM726703 → MNXM1 + MNXM726947  (cytosol_4)
   Genes: HLX46_RS12575

34391. MNXR192631_c4_r
   2 MNXM1 + MNXM26 + MNXM1106077 → MNXM418 + MNXM722775  (cytosol_4)
   Genes: HLX46_RS05620

34392. MNXR152866_c4
   MNXM1094289 + MNXM418 → MNXM1 + MNXM26 + MNXM732926  (cytosol_4)
   Genes: HLX46_RS05620

34393. MNXR101979_c4_r
   MNXM1 + MNXM274 + MNXM1224 → MNXM1108016 + MNXM1531  (cytosol_4)
   Genes: HLX46_RS00570

34394. MNXR108766_c4_r
   MNXM1 + MNXM2186 → MNXM733093  (cytosol_4)
   Genes: HLX46_RS12575

34395. MNXR108766_c4
   MNXM733093 → MNXM1 + MNXM2186  (cytosol_4)
   Genes: HLX46_RS12575

34396. MNXR108828_c4_r
   MNXM1 + MNXM2464 → MNXM4268  (cytosol_4)
   Genes: HLX46_RS12575

34397. MNXR108828_c4
   MNXM4268 → MNXM1 + MNXM2464  (cytosol_4)
   Genes: HLX46_RS12575

34398. MNXR105368_c4_r
   MNXM1 + MNXM738702 + MNXM733010 → 2 H2O + MNXM5 + MNXM848  (cytosol_4)
   Genes: HLX46_RS01905 or HLX46_RS03685 or HLX46_RS03775 or HLX46_RS13285

34399. MNXR111821_c4_r
   H2O + MNXM5 + MNXM3099 → MNXM738702 + MNXM735438 + MNXM2035  (cytosol_4)
   Genes: HLX46_RS00530 or HLX46_RS10085

34400. MNXR111821_c4
   MNXM738702 + MNXM735438 + MNXM2035 → H2O + MNXM5 + MNXM3099  (cytosol_4)
   Genes: HLX46_RS00530 or HLX46_RS10085

34401. MNXR188798_c4_r
   MNXM5 + MNXM4928 → MNXM1 + MNXM738702 + MNXM1104685  (cytosol_4)
   Genes: HLX46_RS04150

34402. MNXR190501_c4_r
   MNXM727276 + MNXM1104685 → MNXM1104266 + MNXM1093479  (cytosol_4)
   Genes: HLX46_RS01235 or HLX46_RS01175 or HLX46_RS11440

34403. MNXR111520_c4
   MNXM1104266 + MNXM1104405 → MNXM727276 + MNXM91783  (cytosol_4)
   Genes: HLX46_RS01235 or HLX46_RS01175 or HLX46_RS11440

34404. MNXR157256_c4
   MNXM3 + MNXM727276 + MNXM3382 → MNXM11 + MNXM728294 + MNXM733470  (cytosol_4)

34405. MNXR190613_c4_r
   MNXM728294 + MNXM737340 → MNXM1103622  (cytosol_4)
   Genes: HLX46_RS08415

34406. MNXR190613_c4
   MNXM1103622 → MNXM728294 + MNXM737340  (cytosol_4)
   Genes: HLX46_RS08415

34407. MNXR142232_c4_r
   MNXM1 + MNXM728294 + MNXM96075 → MNXM1104306 + MNXM729239  (cytosol_4)
   Genes: HLX46_RS11915

34408. MNXR190682_c4_r
   MNXM1 + MNXM3 + MNXM728294 → H2O + MNXM1103833  (cytosol_4)
   Genes: HLX46_RS03005

34409. MNXR190682_c4
   H2O + MNXM1103833 → MNXM1 + MNXM3 + MNXM728294  (cytosol_4)
   Genes: HLX46_RS03005

34410. MNXR109042_c4_r
   MNXM1 + MNXM738702 + MNXM3794 → MNXM5 + MNXM2673  (cytosol_4)
   Genes: HLX46_RS08985

34411. MNXR188800_c4_r
   MNXM5 + MNXM4926 → MNXM1 + MNXM738702 + MNXM1104695  (cytosol_4)
   Genes: HLX46_RS04150

34412. MNXR190103_c4_r
   MNXM727276 + MNXM1104695 → MNXM1104266 + MNXM1092836  (cytosol_4)

34413. MNXR190980_c4
   H2O + MNXM1092836 → MNXM1 + MNXM727276 + MNXM1043  (cytosol_4)
   Genes: HLX46_RS09360

34414. MNXR190996_c4
   MNXM3 + MNXM727276 + MNXM1043 → MNXM1 + MNXM11 + MNXM728294 + MNXM1092836  (cytosol_4)
   Genes: HLX46_RS01675

34415. MNXR151473_c4
   MNXM735438 + MNXM1092836 → MNXM732620 + MNXM1104631  (cytosol_4)

34416. MNXR153436_c4_r
   H2O + MNXM1104631 → MNXM1104681  (cytosol_4)
   Genes: HLX46_RS01230 or HLX46_RS01240 or HLX46_RS11430

34417. MNXR153436_c4
   MNXM1104681 → H2O + MNXM1104631  (cytosol_4)
   Genes: HLX46_RS01230 or HLX46_RS01240 or HLX46_RS11430

34418. MNXR188203_c4
   MNXM8 + MNXM1104681 → MNXM1 + MNXM10 + MNXM1104685  (cytosol_4)
   Genes: HLX46_RS06105

34419. MNXR94841_c4_r
   2 MNXM1 + MNXM738702 + MNXM3473 → H2O + MNXM5 + MNXM1633  (cytosol_4)
   Genes: HLX46_RS00205 or HLX46_RS01905 or HLX46_RS03685 or HLX46_RS03775 or HLX46_RS08810 or HLX46_RS13285

34420. MNXR188806_c4_r
   MNXM5 + MNXM4930 → MNXM1 + MNXM738702 + MNXM1093448  (cytosol_4)
   Genes: HLX46_RS04150

34421. MNXR190498_c4_r
   MNXM727276 + MNXM1093448 → MNXM1104266 + MNXM1103616  (cytosol_4)

34422. MNXR111536_c4
   MNXM1104266 + MNXM1106061 → MNXM727276 + MNXM739237  (cytosol_4)
   Genes: HLX46_RS01235 or HLX46_RS01175 or HLX46_RS11440

34423. MNXR191037_c4
   MNXM3 + MNXM727276 + MNXM750 → MNXM11 + MNXM728294 + MNXM1093479  (cytosol_4)

34424. MNXR159059_c4
   MNXM727276 + MNXM1091888 → MNXM1104266 + MNXM2290  (cytosol_4)

34425. MNXR190494_c4
   2 MNXM1104266 → MNXM727276 + MNXM1103802  (cytosol_4)
   Genes: HLX46_RS11440 and HLX46_RS01235 or HLX46_RS01175 and HLX46_RS11440 and HLX46_RS01235

34426. MNXR159064_c4
   MNXM727276 + MNXM1091902 → MNXM1104266 + MNXM1093138  (cytosol_4)

34427. MNXR157846_c4_r
   MNXM1104266 + MNXM1093064 → MNXM727276 + MNXM1092868  (cytosol_4)
   Genes: HLX46_RS01175

34428. MNXR159066_c4
   MNXM727276 + MNXM1091890 → MNXM1104266 + MNXM1094273  (cytosol_4)

34429. MNXR145929_c4_r
   MNXM1104266 + MNXM1277 → MNXM727276 + MNXM730606  (cytosol_4)
   Genes: HLX46_RS00550

34430. MNXR159067_c4
   MNXM727276 + MNXM1091869 → MNXM1092828 + MNXM1104266  (cytosol_4)

34431. MNXR153841_c4
   MNXM1092828 → MNXM1104661  (cytosol_4)

34432. MNXR153439_c4_r
   H2O + MNXM1104661 → MNXM1104711  (cytosol_4)
   Genes: HLX46_RS01230 or HLX46_RS01240 or HLX46_RS11430

34433. MNXR153439_c4
   MNXM1104711 → H2O + MNXM1104661  (cytosol_4)
   Genes: HLX46_RS01230 or HLX46_RS01240 or HLX46_RS11430

34434. MNXR188205_c4
   MNXM8 + MNXM1104711 → MNXM1 + MNXM10 + MNXM1104695  (cytosol_4)
   Genes: HLX46_RS06105

34435. MNXR105380_c4_r
   2 MNXM1 + MNXM738702 + MNXM3287 → H2O + MNXM5 + MNXM4183  (cytosol_4)
   Genes: HLX46_RS00205 or HLX46_RS01905 or HLX46_RS03685 or HLX46_RS03775 or HLX46_RS08810 or HLX46_RS13285

34436. MNXR94929_c4_r
   2 MNXM1 + MNXM738702 + MNXM730643 → H2O + MNXM5 + MNXM730543  (cytosol_4)
   Genes: HLX46_RS00205 or HLX46_RS01905 or HLX46_RS03685 or HLX46_RS03775 or HLX46_RS08810 or HLX46_RS13285

34437. MNXR134492_c4_r
   MNXM1 + MNXM26 + MNXM731932 → MNXM732923 + MNXM731457  (cytosol_4)
   Genes: HLX46_RS03340

34438. MNXR134492_c4
   MNXM732923 + MNXM731457 → MNXM1 + MNXM26 + MNXM731932  (cytosol_4)
   Genes: HLX46_RS03340

34439. MNXR134493_c4_r
   MNXM1 + MNXM25 + MNXM731932 → MNXM732923 + MNXM65205  (cytosol_4)
   Genes: HLX46_RS03340

34440. MNXR134493_c4
   MNXM732923 + MNXM65205 → MNXM1 + MNXM25 + MNXM731932  (cytosol_4)
   Genes: HLX46_RS03340

34441. MNXR189541_c4_r
   MNXM1 + MNXM39 + MNXM1102965 → H2O + MNXM1103590  (cytosol_4)
   Genes: HLX46_RS06150

34442. MNXR189541_c4
   H2O + MNXM1103590 → MNXM1 + MNXM39 + MNXM1102965  (cytosol_4)
   Genes: HLX46_RS06150

34443. MNXR189060_c4
   MNXM1102965 → MNXM4269  (cytosol_4)
   Genes: HLX46_RS06150

34444. MNXR105370_c4
   MNXM4269 → H2O + MNXM397  (cytosol_4)
   Genes: HLX46_RS06150

34445. MNXR151842_c4
   3 H2O + MNXM397 → 2 MNXM1 + 3 MNXM9 + MNXM730300  (cytosol_4)
   Genes: HLX46_RS08820 or HLX46_RS11255

34446. MNXR109317_c4_r
   2 MNXM1 + MNXM738702 + MNXM2800 → H2O + MNXM5 + MNXM831  (cytosol_4)
   Genes: HLX46_RS00205 or HLX46_RS01470 or HLX46_RS01905 or HLX46_RS03735 or HLX46_RS03775 or HLX46_RS06485 or HLX46_RS08810 or HLX46_RS13215 or HLX46_RS13285

34447. MNXR109459_c4_r
   2 MNXM1 + MNXM738702 + MNXM3331 → H2O + MNXM5 + MNXM4077  (cytosol_4)
   Genes: HLX46_RS00205 or HLX46_RS01470 or HLX46_RS01905 or HLX46_RS03685 or HLX46_RS03735 or HLX46_RS03775 or HLX46_RS13215 or HLX46_RS13285

34448. MNXR109464_c4_r
   MNXM1 + MNXM4989 → MNXM3182  (cytosol_4)
   Genes: HLX46_RS12575

34449. MNXR109464_c4
   MNXM3182 → MNXM1 + MNXM4989  (cytosol_4)
   Genes: HLX46_RS12575

34450. MNXR109642_c4_r
   MNXM1 + MNXM1104266 + MNXM1104318 → MNXM727276 + MNXM735308  (cytosol_4)
   Genes: HLX46_RS01235 or HLX46_RS01175 or HLX46_RS11440

34451. MNXR190496_c4
   MNXM727276 + MNXM1104585 → MNXM1104266 + MNXM1106156  (cytosol_4)
   Genes: HLX46_RS01175 or HLX46_RS11440

34452. MNXR188880_c4_r
   MNXM25 + MNXM1104266 → MNXM1104774 + MNXM26  (cytosol_4)
   Genes: HLX46_RS05715

34453. MNXR111417_c4_r
   MNXM26 + MNXM738113 → MNXM1 + MNXM1104266 + MNXM5523  (cytosol_4)
   Genes: HLX46_RS01185 and HLX46_RS01190

34454. MNXR190492_c4_r
   MNXM1104266 + MNXM729595 → MNXM26 + MNXM1103802  (cytosol_4)
   Genes: HLX46_RS01185 and HLX46_RS01190

34455. MNXR111669_c4_r
   MNXM26 + MNXM733979 → MNXM2078  (cytosol_4)

34456. MNXR111669_c4
   MNXM2078 → MNXM26 + MNXM733979  (cytosol_4)

34457. MNXR152863_c4_r
   MNXM1 + MNXM26 + MNXM732924 → MNXM418 + MNXM741486  (cytosol_4)
   Genes: HLX46_RS05620

34458. MNXR148033_c4
   MNXM418 + MNXM1106049 → MNXM1 + MNXM26 + MNXM2327  (cytosol_4)
   Genes: HLX46_RS05620

34459. MNXR192186_c4_r
   2 MNXM1 + MNXM1108183 + MNXM2712 → H2O + MNXM1108239  (cytosol_4)
   Genes: HLX46_RS03625

34460. MNXR192186_c4
   H2O + MNXM1108239 → 2 MNXM1 + MNXM1108183 + MNXM2712  (cytosol_4)
   Genes: HLX46_RS03625

34461. MNXR109745_c4_r
   2 MNXM1 + MNXM738702 + MNXM6362 → H2O + MNXM5 + MNXM6361  (cytosol_4)
   Genes: HLX46_RS00205 or HLX46_RS01470 or HLX46_RS01905 or HLX46_RS03685 or HLX46_RS03735 or HLX46_RS03775 or HLX46_RS13215 or HLX46_RS13285

34462. MNXR109746_c4_r
   2 MNXM1 + MNXM738702 + MNXM4661 → H2O + MNXM5 + MNXM4040  (cytosol_4)
   Genes: HLX46_RS00205 or HLX46_RS01470 or HLX46_RS01905 or HLX46_RS03685 or HLX46_RS03735 or HLX46_RS03775 or HLX46_RS13215 or HLX46_RS13285

34463. MNXR109861_c4_r
   MNXM1 + MNXM738702 + MNXM936 → MNXM5 + MNXM582  (cytosol_4)
   Genes: HLX46_RS01890 or HLX46_RS03370 or HLX46_RS04715 or HLX46_RS14420

34464. MNXR190826_c4_r
   MNXM1 + MNXM217 + MNXM1104153 → H2O + MNXM1104184  (cytosol_4)
   Genes: HLX46_RS11060

34465. MNXR190826_c4
   H2O + MNXM1104184 → MNXM1 + MNXM217 + MNXM1104153  (cytosol_4)
   Genes: HLX46_RS11060

34466. MNXR152451_c4_r
   MNXM1 + MNXM1104364 → H2O + MNXM1108440  (cytosol_4)
   Genes: HLX46_RS11430

34467. MNXR152451_c4
   H2O + MNXM1108440 → MNXM1 + MNXM1104364  (cytosol_4)
   Genes: HLX46_RS11430

34468. MNXR97357_c4_r
   MNXM1104364 → H2O + MNXM739676  (cytosol_4)
   Genes: HLX46_RS01230

34469. MNXR97357_c4
   H2O + MNXM739676 → MNXM1104364  (cytosol_4)
   Genes: HLX46_RS01230

34470. MNXR145410_c4_r
   MNXM1 + MNXM738702 + MNXM310 → MNXM5 + MNXM732881  (cytosol_4)
   Genes: HLX46_RS03370 or HLX46_RS04715 or HLX46_RS14420

34471. MNXR147860_c4_r
   MNXM1 + MNXM738702 + MNXM733553 → MNXM5 + MNXM740827  (cytosol_4)
   Genes: HLX46_RS03370 or HLX46_RS14420

34472. MNXR148356_c4_r
   MNXM1 + MNXM733114 + MNXM728026 → MNXM1104274 + MNXM735038  (cytosol_4)
   Genes: HLX46_RS09035

34473. MNXR148356_c4
   MNXM1104274 + MNXM735038 → MNXM1 + MNXM733114 + MNXM728026  (cytosol_4)
   Genes: HLX46_RS09035

34474. MNXR148616_c4_r
   MNXM1 + MNXM91319 + MNXM741540 → H2O + MNXM740052  (cytosol_4)
   Genes: HLX46_RS02305

34475. MNXR148616_c4
   H2O + MNXM740052 → MNXM1 + MNXM91319 + MNXM741540  (cytosol_4)
   Genes: HLX46_RS02305

34476. MNXR148205_c4_r
   MNXM1 + MNXM9 + MNXM40333 + MNXM732402 → MNXM3 + MNXM60 + MNXM90987  (cytosol_4)
   Genes: HLX46_RS01865 and HLX46_RS12365

34477. MNXR95444_c4
   MNXM3 → MNXM11 + MNXM243  (cytosol_4)
   Genes: HLX46_RS01165 or HLX46_RS07415 or HLX46_RS10785

34478. MNXR95886_c4
   H2O + MNXM243 → MNXM1 + MNXM728294  (cytosol_4)

34479. MNXR111838_c4_r
   2 MNXM1 + MNXM738702 + MNXM5656 → H2O + MNXM5 + MNXM2968  (cytosol_4)
   Genes: HLX46_RS00205 or HLX46_RS01905 or HLX46_RS03685 or HLX46_RS03775 or HLX46_RS08810 or HLX46_RS13285

34480. MNXR101066_c4_r
   MNXM1 + MNXM12330 + MNXM2917 → H2O + MNXM91637  (cytosol_4)
   Genes: HLX46_RS11060

34481. MNXR101066_c4
   H2O + MNXM91637 → MNXM1 + MNXM12330 + MNXM2917  (cytosol_4)
   Genes: HLX46_RS11060

34482. MNXR149049_c4_r
   MNXM1 + MNXM29 + MNXM726965 → H2O + MNXM726749  (cytosol_4)
   Genes: HLX46_RS00560

34483. MNXR149049_c4
   H2O + MNXM726749 → MNXM1 + MNXM29 + MNXM726965  (cytosol_4)
   Genes: HLX46_RS00560

34484. MNXR111810_c4_r
   MNXM1 + MNXM735019 + MNXM9542 → H2O + MNXM4621  (cytosol_4)
   Genes: HLX46_RS11060

34485. MNXR111810_c4
   H2O + MNXM4621 → MNXM1 + MNXM735019 + MNXM9542  (cytosol_4)
   Genes: HLX46_RS11060

34486. MNXR111813_c4_r
   MNXM1 + MNXM735019 + MNXM10169 → H2O + MNXM5857  (cytosol_4)
   Genes: HLX46_RS11060

34487. MNXR111813_c4
   H2O + MNXM5857 → MNXM1 + MNXM735019 + MNXM10169  (cytosol_4)
   Genes: HLX46_RS11060

34488. MNXR101454_c4_r
   MNXM1 + MNXM2917 + MNXM3668 → H2O + MNXM4044  (cytosol_4)
   Genes: HLX46_RS11060

34489. MNXR101454_c4
   H2O + MNXM4044 → MNXM1 + MNXM2917 + MNXM3668  (cytosol_4)
   Genes: HLX46_RS11060

34490. MNXR112153_c4_r
   MNXM1 + MNXM124865 + MNXM1454 → MNXM123  (cytosol_4)
   Genes: HLX46_RS03340 or HLX46_RS11115

34491. MNXR112153_c4
   MNXM123 → MNXM1 + MNXM124865 + MNXM1454  (cytosol_4)
   Genes: HLX46_RS03340 or HLX46_RS11115

34492. MNXR112157_c4
   H2O + MNXM1454 → MNXM729302 + MNXM159  (cytosol_4)
   Genes: HLX46_RS03340 or HLX46_RS11115

34493. MNXR112155_c4_r
   MNXM652 + MNXM1454 → MNXM738804  (cytosol_4)
   Genes: HLX46_RS03340 or HLX46_RS11115

34494. MNXR101474_c4
   H2O + MNXM738804 → MNXM729302 + MNXM159 + MNXM652  (cytosol_4)
   Genes: HLX46_RS03340 or HLX46_RS11115

34495. MNXR152926_c4
   MNXM652 + MNXM739517 → MNXM1 + MNXM26 + MNXM738804  (cytosol_4)
   Genes: HLX46_RS11115

34496. MNXR112467_c4_r
   MNXM1 + MNXM738702 + MNXM2593 → MNXM5 + MNXM738759  (cytosol_4)
   Genes: HLX46_RS08985

34497. MNXR150354_c4_r
   MNXM1 + MNXM276 + MNXM381 → MNXM738804 + MNXM730326  (cytosol_4)
   Genes: HLX46_RS04815

34498. MNXR150354_c4
   MNXM738804 + MNXM730326 → MNXM1 + MNXM276 + MNXM381  (cytosol_4)
   Genes: HLX46_RS04815

34499. MNXR192435_c4_r
   MNXM1 + MNXM738702 + MNXM1104491 → MNXM5 + MNXM1105855  (cytosol_4)
   Genes: HLX46_RS11960

34500. MNXR152260_c4
   MNXM1104702 + MNXM1105855 → MNXM1102128 + MNXM448  (cytosol_4)
   Genes: HLX46_RS11230

34501. MNXR144775_c4_r
   MNXM1102128 + MNXM448 → MNXM1104702 + MNXM1105856  (cytosol_4)
   Genes: HLX46_RS11230

34502. MNXR190084_c4
   MNXM726339 + MNXM1104702 → H2O + MNXM3379  (cytosol_4)
   Genes: HLX46_RS02215

34503. MNXR195413_c4
   MNXM1105856 → MNXM1137716  (cytosol_4)
   Genes: HLX46_RS01360

34504. MNXR195409_c4
   H2O + MNXM1137716 → MNXM9 + MNXM1105941  (cytosol_4)
   Genes: HLX46_RS08470 or HLX46_RS08695 or HLX46_RS13915

34505. MNXR188678_c4
   MNXM9 + MNXM1101283 → MNXM1 + MNXM216 + MNXM1103205  (cytosol_4)
   Genes: HLX46_RS03145

34506. MNXR173195_c4_r
   MNXM1 + MNXM738702 + MNXM5071 → MNXM5 + MNXM737068  (cytosol_4)
   Genes: HLX46_RS03370 or HLX46_RS14420

34507. MNXR173234_c4_r
   MNXM1 + MNXM738702 + MNXM730690 → MNXM5 + MNXM740330  (cytosol_4)
   Genes: HLX46_RS03370 or HLX46_RS14420

34508. MNXR173235_c4_r
   MNXM1 + MNXM738702 + MNXM735718 → MNXM5 + MNXM740330  (cytosol_4)
   Genes: HLX46_RS03370 or HLX46_RS14420

34509. MNXR173259_c4_r
   MNXM1 + MNXM738702 + MNXM1093495 → MNXM5 + MNXM3963  (cytosol_4)
   Genes: HLX46_RS07380

34510. MNXR173260_c4
   MNXM3963 → H2O + MNXM1092518  (cytosol_4)
   Genes: HLX46_RS12930

34511. MNXR191428_c4_r
   H2O + MNXM1092518 → MNXM162  (cytosol_4)
   Genes: HLX46_RS12930

34512. MNXR191572_c4_r
   MNXM162 → MNXM1107753  (cytosol_4)
   Genes: HLX46_RS12930

34513. MNXR173177_c4
   MNXM1107753 → MNXM3963  (cytosol_4)
   Genes: HLX46_RS12930

34514. MNXR173177_c4_r
   MNXM3963 → MNXM1107753  (cytosol_4)
   Genes: HLX46_RS12930

34515. MNXR173260_c4_r
   H2O + MNXM1092518 → MNXM3963  (cytosol_4)
   Genes: HLX46_RS12930

34516. MNXR116013_c4_r
   MNXM1 + MNXM738702 + MNXM732880 → MNXM5 + MNXM1255  (cytosol_4)
   Genes: HLX46_RS03370 or HLX46_RS14420

34517. MNXR103108_c4_r
   MNXM1 + MNXM738702 + MNXM909 → MNXM5 + MNXM90191  (cytosol_4)
   Genes: HLX46_RS03370 or HLX46_RS14420

34518. MNXR101007_c4_r
   MNXM1 + MNXM738702 + MNXM310 → MNXM5 + MNXM909  (cytosol_4)
   Genes: HLX46_RS03370 or HLX46_RS04715 or HLX46_RS14420

34519. MNXR101019_c4
   H2O + MNXM8 + MNXM909 → 2 MNXM1 + MNXM10 + MNXM731834  (cytosol_4)
   Genes: HLX46_RS00205 or HLX46_RS01470 or HLX46_RS01905 or HLX46_RS03685 or HLX46_RS03735 or HLX46_RS03775 or HLX46_RS08810 or HLX46_RS11480 or HLX46_RS12755 or HLX46_RS13215 or HLX46_RS13285

34520. MNXR173599_c4_r
   MNXM1 + MNXM738702 + MNXM936 → MNXM5 + MNXM34979  (cytosol_4)
   Genes: HLX46_RS01890 or HLX46_RS03370 or HLX46_RS04715 or HLX46_RS14420

34521. MNXR150513_c4_r
   MNXM1 + MNXM735978 + MNXM741552 → MNXM6775  (cytosol_4)
   Genes: HLX46_RS12575

34522. MNXR112652_c4_r
   MNXM6775 → MNXM1 + MNXM5499  (cytosol_4)
   Genes: HLX46_RS12575

34523. MNXR135851_c4_r
   MNXM1 + MNXM734941 + MNXM900 → H2O + MNXM147671  (cytosol_4)
   Genes: HLX46_RS10320

34524. MNXR135851_c4
   H2O + MNXM147671 → MNXM1 + MNXM734941 + MNXM900  (cytosol_4)
   Genes: HLX46_RS10320

34525. MNXR101162_c4_r
   2 MNXM1 + MNXM402 + MNXM66 → H2O + MNXM5461  (cytosol_4)
   Genes: HLX46_RS10320

34526. MNXR101162_c4
   H2O + MNXM5461 → 2 MNXM1 + MNXM402 + MNXM66  (cytosol_4)
   Genes: HLX46_RS10320

34527. MNXR101141_c4_r
   MNXM1 + MNXM402 + MNXM66 → H2O + MNXM1103432  (cytosol_4)
   Genes: HLX46_RS10320

34528. MNXR101141_c4
   H2O + MNXM1103432 → MNXM1 + MNXM402 + MNXM66  (cytosol_4)
   Genes: HLX46_RS10320

34529. MNXR135865_c4_r
   2 MNXM1 + MNXM66 + MNXM65309 → H2O + MNXM5480  (cytosol_4)
   Genes: HLX46_RS10320

34530. MNXR135865_c4
   H2O + MNXM5480 → 2 MNXM1 + MNXM66 + MNXM65309  (cytosol_4)
   Genes: HLX46_RS10320

34531. MNXR135880_c4_r
   MNXM1 + MNXM402 + MNXM734941 → H2O + MNXM146494  (cytosol_4)
   Genes: HLX46_RS10320

34532. MNXR135880_c4
   H2O + MNXM146494 → MNXM1 + MNXM402 + MNXM734941  (cytosol_4)
   Genes: HLX46_RS10320

34533. MNXR135846_c4_r
   2 MNXM1 + MNXM66 + MNXM65309 → H2O + MNXM732146  (cytosol_4)
   Genes: HLX46_RS10320

34534. MNXR135846_c4
   H2O + MNXM732146 → 2 MNXM1 + MNXM66 + MNXM65309  (cytosol_4)
   Genes: HLX46_RS10320

34535. MNXR135858_c4_r
   MNXM1 + MNXM900 + MNXM1106891 → H2O + MNXM147674  (cytosol_4)
   Genes: HLX46_RS10320

34536. MNXR135858_c4
   H2O + MNXM147674 → MNXM1 + MNXM900 + MNXM1106891  (cytosol_4)
   Genes: HLX46_RS10320

34537. MNXR100413_c4
   H2O + MNXM1106891 → MNXM1 + MNXM89612 + MNXM66  (cytosol_4)
   Genes: HLX46_RS10420

34538. MNXR135885_c4_r
   MNXM1 + MNXM402 + MNXM1106891 → H2O + MNXM146498  (cytosol_4)
   Genes: HLX46_RS10320

34539. MNXR135885_c4
   H2O + MNXM146498 → MNXM1 + MNXM402 + MNXM1106891  (cytosol_4)
   Genes: HLX46_RS10320

34540. MNXR135859_c4_r
   MNXM1 + MNXM236 + MNXM1106891 → H2O + MNXM147676  (cytosol_4)
   Genes: HLX46_RS10320

34541. MNXR135859_c4
   H2O + MNXM147676 → MNXM1 + MNXM236 + MNXM1106891  (cytosol_4)
   Genes: HLX46_RS10320

34542. MNXR135890_c4_r
   MNXM1 + MNXM236 + MNXM1106891 → H2O + MNXM146501  (cytosol_4)
   Genes: HLX46_RS10320

34543. MNXR135890_c4
   H2O + MNXM146501 → MNXM1 + MNXM236 + MNXM1106891  (cytosol_4)
   Genes: HLX46_RS10320

34544. MNXR135856_c4_r
   MNXM1 + MNXM1106891 + MNXM83847 → H2O + MNXM147677  (cytosol_4)
   Genes: HLX46_RS10320

34545. MNXR135856_c4
   H2O + MNXM147677 → MNXM1 + MNXM1106891 + MNXM83847  (cytosol_4)
   Genes: HLX46_RS10320

34546. MNXR135886_c4_r
   MNXM1 + MNXM314 + MNXM1106891 → H2O + MNXM146503  (cytosol_4)
   Genes: HLX46_RS10320

34547. MNXR135886_c4
   H2O + MNXM146503 → MNXM1 + MNXM314 + MNXM1106891  (cytosol_4)
   Genes: HLX46_RS10320

34548. MNXR135891_c4_r
   MNXM1 + MNXM65309 + MNXM1106891 → H2O + MNXM146500  (cytosol_4)
   Genes: HLX46_RS10320

34549. MNXR135891_c4
   H2O + MNXM146500 → MNXM1 + MNXM65309 + MNXM1106891  (cytosol_4)
   Genes: HLX46_RS10320

34550. MNXR135854_c4_r
   MNXM1 + MNXM402 + MNXM1106891 → H2O + MNXM147673  (cytosol_4)
   Genes: HLX46_RS10320

34551. MNXR135854_c4
   H2O + MNXM147673 → MNXM1 + MNXM402 + MNXM1106891  (cytosol_4)
   Genes: HLX46_RS10320

34552. MNXR135855_c4_r
   MNXM1 + MNXM314 + MNXM1106891 → H2O + MNXM147678  (cytosol_4)
   Genes: HLX46_RS10320

34553. MNXR135855_c4
   H2O + MNXM147678 → MNXM1 + MNXM314 + MNXM1106891  (cytosol_4)
   Genes: HLX46_RS10320

34554. MNXR135860_c4_r
   MNXM1 + MNXM65309 + MNXM1106891 → H2O + MNXM6608  (cytosol_4)
   Genes: HLX46_RS10320

34555. MNXR135860_c4
   H2O + MNXM6608 → MNXM1 + MNXM65309 + MNXM1106891  (cytosol_4)
   Genes: HLX46_RS10320

34556. MNXR135889_c4_r
   MNXM1 + MNXM900 + MNXM1106891 → H2O + MNXM146499  (cytosol_4)
   Genes: HLX46_RS10320

34557. MNXR135889_c4
   H2O + MNXM146499 → MNXM1 + MNXM900 + MNXM1106891  (cytosol_4)
   Genes: HLX46_RS10320

34558. MNXR101167_c4_r
   2 MNXM1 + MNXM236 + MNXM66 → H2O + MNXM5481  (cytosol_4)
   Genes: HLX46_RS10320

34559. MNXR101167_c4
   H2O + MNXM5481 → 2 MNXM1 + MNXM236 + MNXM66  (cytosol_4)
   Genes: HLX46_RS10320

34560. MNXR135884_c4_r
   MNXM1 + MNXM734941 + MNXM65309 → H2O + MNXM146496  (cytosol_4)
   Genes: HLX46_RS10320

34561. MNXR135884_c4
   H2O + MNXM146496 → MNXM1 + MNXM734941 + MNXM65309  (cytosol_4)
   Genes: HLX46_RS10320

34562. MNXR135881_c4_r
   MNXM1 + MNXM314 + MNXM734941 → H2O + MNXM3446  (cytosol_4)
   Genes: HLX46_RS10320

34563. MNXR135881_c4
   H2O + MNXM3446 → MNXM1 + MNXM314 + MNXM734941  (cytosol_4)
   Genes: HLX46_RS10320

34564. MNXR145469_c4_r
   MNXM1 + MNXM236 + MNXM734941 → H2O + MNXM34811  (cytosol_4)
   Genes: HLX46_RS10320

34565. MNXR145469_c4
   H2O + MNXM34811 → MNXM1 + MNXM236 + MNXM734941  (cytosol_4)
   Genes: HLX46_RS10320

34566. MNXR101146_c4_r
   MNXM1 + MNXM236 + MNXM66 → H2O + MNXM734212  (cytosol_4)
   Genes: HLX46_RS10320

34567. MNXR101146_c4
   H2O + MNXM734212 → MNXM1 + MNXM236 + MNXM66  (cytosol_4)
   Genes: HLX46_RS10320

34568. MNXR135864_c4_r
   2 MNXM1 + MNXM66 + MNXM900 → H2O + MNXM5464  (cytosol_4)
   Genes: HLX46_RS10320

34569. MNXR135864_c4
   H2O + MNXM5464 → 2 MNXM1 + MNXM66 + MNXM900  (cytosol_4)
   Genes: HLX46_RS10320

34570. MNXR135848_c4_r
   MNXM1 + MNXM314 + MNXM734941 → H2O + MNXM6598  (cytosol_4)
   Genes: HLX46_RS10320

34571. MNXR135848_c4
   H2O + MNXM6598 → MNXM1 + MNXM314 + MNXM734941  (cytosol_4)
   Genes: HLX46_RS10320

34572. MNXR135847_c4_r
   MNXM1 + MNXM402 + MNXM734941 → H2O + MNXM147670  (cytosol_4)
   Genes: HLX46_RS10320

34573. MNXR135847_c4
   H2O + MNXM147670 → MNXM1 + MNXM402 + MNXM734941  (cytosol_4)
   Genes: HLX46_RS10320

34574. MNXR109851_c4_r
   2 MNXM1 + MNXM47447 → MNXM90960 + MNXM740871  (cytosol_4)
   Genes: HLX46_RS03840

34575. MNXR146433_c4
   MNXM726711 + MNXM740871 → 3 MNXM1 + MNXM1104857  (cytosol_4)
   Genes: HLX46_RS03850

34576. MNXR101163_c4_r
   2 MNXM1 + MNXM314 + MNXM66 → H2O + MNXM5491  (cytosol_4)
   Genes: HLX46_RS10320

34577. MNXR101163_c4
   H2O + MNXM5491 → 2 MNXM1 + MNXM314 + MNXM66  (cytosol_4)
   Genes: HLX46_RS10320